Tyrosine metabolism in Prevotella melaninogenica (strain ATCC 25845 / DSM 7089 / JCM 6325 / VPI 2381 / B282)
Subsystem of Path2Models BMID000000141768, a genome-scale metabolic model of Prevotella melaninogenica (strain ATCC 25845 / DSM 7089 / JCM 6325 / VPI 2381 / B282). It holds 3 reactions and 3 genes.
The model assigns no subsystems; reactions are grouped by the KEGG pathway of their KEGG reaction, so a group may be only a fragment of its pathway. Arrows are two-way because the pipeline did not curate directions.

1. L-tyrosine:2-oxoglutarate aminotransferase (MNXR32524_i), EC 2.6.1.1, 2.6.1.5, 2.6.1.57, 2.6.1.9
   2-oxoglutarate + L-tyrosine zwitterion ⇌ 3-(4-hydroxyphenyl)pyruvate + L-glutamate  (intracellular)
   Genes: HMPREF0659_RS02065 or HMPREF0659_RS09035 or hisC
   KEGG R00734

2. L-Tyrosine:oxygen oxidoreductase (deaminating) (MNXR14134_i), EC 1.4.3.2
   H(+) + H2O + dioxygen + L-tyrosine zwitterion ⇌ H(+) + NH4(+) + 3-(4-hydroxyphenyl)pyruvate + hydrogen peroxide  (intracellular)
   Genes: HMPREF0659_RS02065 or hisC or HMPREF0659_RS09035
   KEGG R00729

3. L-tyrosine:pyruvate aminotransferase (MNXR18726_i), EC 2.6.1.58
   pyruvate + L-tyrosine zwitterion ⇌ 3-(4-hydroxyphenyl)pyruvate + L-alanine zwitterion  (intracellular)
   Genes: HMPREF0659_RS02065 or hisC or HMPREF0659_RS09035
   KEGG R09254

Genes: HMPREF0659_RS02065, HMPREF0659_RS09035, hisC